Aminoacyl-tRNA biosynthesis in Pseudomonas aeruginosa UCBPP-PA14
Subsystem of created_PA14_for_model_polisher (Linelili/Creation_Pipeline), a genome-scale metabolic model of Pseudomonas aeruginosa UCBPP-PA14. It holds 7 reactions and 9 genes.

1. Tyrosyl-tRNA synthetase (TYRTRS), EC 6.1.1.1
   ATP + H+ + L-Tyrosine + tRNA(Tyr) -> PPi + AMP + L-Tyrosyl-tRNA(Tyr)  (cytosol)
   Genes: PA14_10420 or PA14_08560
   KEGG R02918
   Note: *ASB 03/24/14 - perhaps the subsystem should be Phenylalanine, tyrosine and tryptophan biosynthesis

2. Histidyl-tRNA synthetase (HISTRS), EC 6.1.1.21
   ATP + H+ + L-Histidine + tRNA(His) -> PPi + AMP + L-Histidyl-tRNA(His)  (cytosol)
   Genes: PA14_65250 or PA14_14890
   KEGG R03655
   Note: *ASB 03/25/14 - consider changing subsystem to Histidine metabolism

3. Threonyl-tRNA synthetase (THRTRS), EC 6.1.1.3
   ATP + L-Threonine + tRNA(Thr) -> PPi + AMP + L-Threonyl-tRNA(Thr)  (cytosol)
   Genes: PA14_28650
   KEGG R03663
   Note: *ASB 03/24/14 - perhaps the subsystem should be Glycine, serine and threonine metabolism

4. Methionyl-tRNA synthetase (METTRS), EC 6.1.1.10
   ATP + L-Methionine + H+ + tRNA(Met) -> PPi + AMP + L-Methionyl-tRNA  (cytosol)
   Genes: PA14_19050
   KEGG R03659
   Note: *ASB 03/25/14 - consider changing subsystem to Cysteine and methionine metabolism

5. Leucyl-tRNA synthetase (LEUTRS), EC 6.1.1.4
   ATP + H+ + L-Leucine + tRNA(Leu) -> PPi + AMP + L-Leucyl-tRNA  (cytosol)
   Genes: PA14_12230
   KEGG R03657
   Note: *ASB 03/25/14 - consider changing subsystem to Valine, leucine, and isoleucine biosynthesis

6. Tryptophanyl-tRNA synthetase (TRPTRS), EC 6.1.1.2
   ATP + L-Tryptophan + H+ + tRNA(Trp) -> PPi + AMP + L-Tryptophanyl-tRNA(Trp)  (cytosol)
   Genes: PA14_57670
   KEGG R03664
   Note: *ASB 03/24/14 - perhaps the subsystem should be Tryptophan metabolism

7. Arginyl-tRNA synthetase (ARGTRS), EC 6.1.1.19
   ATP + L-Arginine + H+ + tRNA(Arg) -> PPi + AMP + L-Arginyl-tRNA  (cytosol)
   Genes: PA14_66750
   KEGG R03646
   Note: *ASB 03/27/14 - Consider changing subsystem to Arginine and proline metabolism

Genes: PA14_10420, PA14_08560, PA14_65250, PA14_14890, PA14_28650, PA14_19050, PA14_12230, PA14_57670, PA14_66750